mycobacterial sulfolipid biosynthesis in an organism or community that the file does not name
Subsystem of MAGs_co_1157 (ParkinsonLab/ChickenGIT_modeling), a genome-scale metabolic model of an organism or community that the file does not name. It holds 6 reactions and 1 gene.

1. Dodecanoyl-[acyl-carrier-protein] hydrolase, EC 3.1.2.21
   H2O + Dodecanoyl-ACP → H+ + ACP + ddca  (cytosol)
   Genes: MAGs_co_1157_fna17_30646_28361

2. fatty-acyl-ACP hydrolase, EC 3.1.2.14
   H2O + Decanoyl-ACP → H+ + ACP + Decanoate  (cytosol)

3. fatty-acyl-ACP hydrolase, EC 3.1.2.14
   H2O + Myristoyl-ACP → H+ + ACP + Myristic acid  (cytosol)

4. fatty-acyl-ACP hydrolase, EC 3.1.2.14
   H2O + Octanoyl-ACP → H+ + ACP + octanoate  (cytosol)

5. fatty-acyl-ACP hydrolase, EC 3.1.2.14
   H2O + Octadecanoyl-ACP → H+ + ACP + ocdca  (cytosol)

6. RXN-9548, EC 3.1.2.14
   H2O + Stearoyl-[acyl-carrier protein] → H+ + ACP + ocdca  (cytosol)